Tyrosine metabolism in Nocardia farcinica (strain IFM 10152)
Subsystem of Path2Models BMID000000141699, a genome-scale metabolic model of Nocardia farcinica (strain IFM 10152). It holds 28 reactions and 37 genes.
The model assigns no subsystems; reactions are grouped by the KEGG pathway of their KEGG reaction, so a group may be only a fragment of its pathway. Arrows are two-way because the pipeline did not curate directions.

1. Succinate-semialdehyde:NADP+ oxidoreductase (MNXR4910_i), EC 1.2.1.16, 1.2.1.79
   2 H(+) + succinate(2-) + NADPH <-> 4-oxobutanoate + H2O + NADP(+)  (intracellular)
   Genes: NFA_RS13420 [nfa26820] or NFA_RS13870 [nfa27730] or NFA_RS17155 [nfa34350] or NFA_RS22370 [nfa45120] or NFA_RS23130 [nfa46640] or NFA_RS24785 [nfa49970]

2. 5-carboxymethyl-2-hydroxymuconic-semialdehyde:NADP+ oxidoreductase (MNXR59642_i), EC 1.1.1.312, 1.2.1.45
   H(+) + H(+) + (3E)-5-oxopent-3-ene-1,2,5-tricarboxylate + NADPH <-> 5-Carboxymethyl-2-hydroxymuconic semialdehyde + H2O + NADP(+)  (intracellular)
   Genes: hpaE [nfa27770]

3. 5-carboxymethyl-2-hydroxymuconic-semialdehyde:NAD+ oxidoreductase (MNXR56603_i), EC 1.1.1.312, 1.2.1.45, 1.2.1.60
   2 H(+) + NADH(2-) + (3E)-5-oxopent-3-ene-1,2,5-tricarboxylate <-> 5-Carboxymethyl-2-hydroxymuconic semialdehyde + H2O + NAD(+)  (intracellular)
   Genes: hpaE [nfa27770]

4. Succinate-semialdehyde:NAD+ oxidoreductase (MNXR4909_i), EC 1.2.1.16, 1.2.1.24
   2 H(+) + NADH(2-) + succinate(2-) <-> 4-oxobutanoate + H2O + NAD(+)  (intracellular)
   Genes: NFA_RS13420 [nfa26820] or NFA_RS13870 [nfa27730] or NFA_RS17155 [nfa34350] or NFA_RS22370 [nfa45120] or NFA_RS23130 [nfa46640] or NFA_RS24785 [nfa49970]

5. 3,4-dihydroxyphenylethyleneglycol:NAD+ oxidoreductase (MNXR111_i), EC 1.1.1.1
   3,4-dihydroxyphenylethyleneglycol + NAD(+) <-> H(+) + NADH(2-) + 3,4-dihydroxymandelaldehyde  (intracellular)
   Genes: NFA_RS06465 [nfa12770] or NFA_RS08095 [nfa16040] or NFA_RS10545 [nfa20970] or NFA_RS11380 [nfa22650] or NFA_RS14440 [nfa28910] or NFA_RS17520 [nfa35090] or NFA_RS17780 [nfa35620] or NFA_RS19390 [nfa38820]

6. 4-[(1R)-2-Amino-1-hydroxyethyl]-1,2-benzenediol:oxygen oxidoreductase(deaminating)(flavin-containing) (MNXR54918_i), EC 1.4.3.4
   H(+) + H2O + dioxygen + noradrenaline <-> H(+) + NH4(+) + 3,4-dihydroxymandelaldehyde + hydrogen peroxide  (intracellular)
   Genes: NFA_RS13220 [nfa26430] or NFA_RS15370 [nfa30780]

7. 4-[(1R)-1-Hydroxy-2-(methylamino)ethyl]-1,2-benzenediol:oxygen oxidoreductase(deaminating)(flavin-containing) (MNXR54917_i), EC 1.4.3.4
   H2O + R-adrenaline + dioxygen <-> 3,4-dihydroxymandelaldehyde + hydrogen peroxide + methylammonium  (intracellular)
   Genes: NFA_RS13220 [nfa26430] or NFA_RS15370 [nfa30780]

8. L-Metanephrine:oxygen oxidoreductase (deaminating) (flavin-containing) (MNXR56292_i), EC 1.4.3.4
   H(+) + H2O + dioxygen + Metanephrine <-> H(+) + 3-methoxy-4-hydroxyphenylglycolaldehyde + hydrogen peroxide + methylammonium  (intracellular)
   Genes: NFA_RS13220 [nfa26430] or NFA_RS15370 [nfa30780]

9. L-Normetanephrine:oxygen oxidoreductase (deaminating) (copper-containing) (MNXR55694_i), EC 1.4.3.4
   H2O + dioxygen + L-Normetanephrine <-> NH4(+) + 3-methoxy-4-hydroxyphenylglycolaldehyde + hydrogen peroxide  (intracellular)
   Genes: NFA_RS13220 [nfa26430] or NFA_RS15370 [nfa30780]

10. 4-(2-Aminoethyl)-1,2-benzenediol:oxygen oxidoreductase(deaminating)(flavin-containing) (MNXR222_i), EC 1.4.3.21, 1.4.3.4, 1.4.3.6, 1.4.9.2
   H2O + dopamine + dioxygen <-> 3,4-dihydroxyphenylacetaldehyde + NH4(+) + hydrogen peroxide  (intracellular)
   Genes: NFA_RS13220 [nfa26430] or NFA_RS15370 [nfa30780] or NFA_RS13935 [nfa27860]

11. 3-Methoxytyramine:oxygen oxidoreductase (deaminating) (copper-containing) (MNXR179_i), EC 1.4.3.4
   H2O + 3-methoxytyramine + dioxygen <-> NH4(+) + hydrogen peroxide + (4-hydroxy-3-methoxyphenyl)acetaldehyde  (intracellular)
   Genes: NFA_RS13220 [nfa26430] or NFA_RS15370 [nfa30780]

12. Tyramine:oxygen oxidoreductase(deaminating)(flavin-containing) (MNXR5174_i), EC 1.4.3.21, 1.4.3.22, 1.4.3.4, 1.4.3.6, 1.4.9.2
   H2O + dioxygen + tyramine <-> NH4(+) + hydrogen peroxide + (4-hydroxyphenyl)acetaldehyde  (intracellular)
   Genes: NFA_RS13220 [nfa26430] or NFA_RS15370 [nfa30780] or NFA_RS13935 [nfa27860]

13. 4-Hydroxyphenylethanol:NAD+ oxidoreductase (MNXR15629_i), EC 1.1.1.1, 1.1.1.90
   H(+) + NADH(2-) + (4-hydroxyphenyl)acetaldehyde <-> 2-(4-hydroxyphenyl)ethanol + NAD(+)  (intracellular)
   Genes: NFA_RS13005 [nfa25980]

14. 4-hydroxyphenylacetate,NADH:oxygen oxidoreductase (3-hydroxylating) (MNXR10295_i), EC 1.14.14.9
   H2O + (3,4-dihydroxyphenyl)acetate + NAD(+) <-> H(+) + NADH(2-) + dioxygen + 4-hydroxyphenylacetate  (intracellular)
   Genes: NFA_RS10495 [nfa20870] or NFA_RS14210 [nfa28410] or NFA_RS15260 [nfa30560] or NFA_RS21680 [nfa43650]

15. 3-Hydroxyphenylacetate,NADH:oxygen oxidoreductase (3-hydroxylating) (MNXR15304_i), EC 1.14.14.9
   H2O + (3,4-dihydroxyphenyl)acetate + NAD(+) <-> H(+) + NADH(2-) + 3-hydroxyphenylacetate + dioxygen  (intracellular)
   Genes: NFA_RS10495 [nfa20870] or NFA_RS14210 [nfa28410] or NFA_RS15260 [nfa30560] or NFA_RS21680 [nfa43650]

16. 4-Hydroxyphenylpyruvate:oxygen oxidoreductase (hydroxylating,decarboxylating) (MNXR120_i), EC 1.13.11.27
   CO(2) + homogentisate <-> 3-(4-hydroxyphenyl)pyruvate + dioxygen  (intracellular)
   Genes: hppD [nfa50810]

17. L-tyrosine:2-oxoglutarate aminotransferase (MNXR32524_i), EC 2.6.1.1, 2.6.1.5, 2.6.1.57, 2.6.1.9
   2-oxoglutarate + L-tyrosine zwitterion <-> 3-(4-hydroxyphenyl)pyruvate + L-glutamate  (intracellular)
   Genes: cobC [nfa16320] or NFA_RS09310 [nfa18460] or hisC [nfa2290]

18. L-Tyrosine:oxygen oxidoreductase (deaminating) (MNXR14134_i), EC 1.4.3.2
   H(+) + H2O + dioxygen + L-tyrosine zwitterion <-> H(+) + NH4(+) + 3-(4-hydroxyphenyl)pyruvate + hydrogen peroxide  (intracellular)
   Genes: cobC [nfa16320] or NFA_RS09310 [nfa18460] or hisC [nfa2290]

19. L-tyrosine:pyruvate aminotransferase (MNXR18726_i), EC 2.6.1.58
   pyruvate + L-tyrosine zwitterion <-> 3-(4-hydroxyphenyl)pyruvate + L-alanine zwitterion  (intracellular)
   Genes: cobC [nfa16320] or NFA_RS09310 [nfa18460] or hisC [nfa2290]

20. Homogentisate:oxygen 1,2-oxidoreductase (decyclizing) (MNXR2959_i), EC 1.13.11.5
   H(+) + 4-maleylacetoacetate <-> homogentisate + dioxygen  (intracellular)
   Genes: NFA_RS26320 [nfa53040]

21. 4-hydroxy-2-oxo-heptandioate succinate semialdehyde-lyase (pyruvate-forming) (MNXR59271_i), EC 4.1.2.-, 4.1.2.n4
   4-oxobutanoate + pyruvate <-> 4-hydroxy-2-ketopimelate  (intracellular)
   Genes: NFA_RS13875 [nfa27740]

22. R04895 (MNXR59732_i), EC 4.2.1.-
   2-oxohept-3-enedioate + H2O <-> 4-hydroxy-2-ketopimelate  (intracellular)
   Genes: hpaH [nfa27750]

23. R04131 (MNXR59607_i), EC 4.2.1.-
   H2O + 2-Oxohept-3-enedioate <-> 4-hydroxy-2-ketopimelate  (intracellular)
   Genes: hpaH [nfa27750]

24. 3-Maleylpyruvate cis-trans-isomerase (MNXR15471_i), EC 5.2.1.2, 5.2.1.4
   3-maleylpyruvate <-> 3-fumarylpyruvate  (intracellular)
   Genes: NFA_RS01175 [nfa2300]

25. 3-fumarylpyruvate fumarylhydrolase (MNXR14732_i), EC 3.7.1.-, 3.7.1.20, 3.7.1.5
   H2O + 3-fumarylpyruvate <-> H(+) + pyruvate + fumarate(2-)  (intracellular)
   Genes: NFA_RS06285 [nfa12410]

26. 4-fumarylacetoacetate fumarylhydrolase (MNXR2339_i), EC 3.7.1.2
   H2O + 4-fumarylacetoacetate(2-) <-> H(+) + acetoacetate + fumarate(2-)  (intracellular)
   Genes: fahA [nfa53050]

27. R04777 (MNXR59710_i), EC 2.3.1.-
   H(+) + CoA + p-Hydroxyphenylacetylglycine <-> glycine + 4-Hydroxyphenylacetyl-CoA  (intracellular)
   Genes: NFA_RS10840 [nfa21570]

28. R03943 (MNXR41372_i), EC 2.1.1.-
   H(+) + S-adenosyl-L-homocysteine + Hordenine <-> S-adenosyl-L-methionine + N-methyltyraminium  (intracellular)
   Genes: NFA_RS12680 [nfa25320] or NFA_RS18695 [nfa37440] or NFA_RS03315 [nfa6510]

Genes: hppD, NFA_RS13420, NFA_RS13870, NFA_RS17155, NFA_RS22370, NFA_RS23130, NFA_RS24785, NFA_RS13220, NFA_RS15370, NFA_RS06465, NFA_RS08095, NFA_RS10545, NFA_RS11380, NFA_RS14440, NFA_RS17520, NFA_RS17780, NFA_RS19390, NFA_RS13935, NFA_RS06285, NFA_RS01175, NFA_RS26320, NFA_RS10495, NFA_RS14210, NFA_RS15260, NFA_RS21680, NFA_RS10840, hpaH, NFA_RS13875, hpaE, NFA_RS13005, cobC, NFA_RS09310, hisC, NFA_RS12680, NFA_RS18695, NFA_RS03315, fahA